Dipeptidases in Saccharomyces cerevisiae S288C
Subsystem of The Consensus Genome-Scale Metabolic Model of Yeast (hongzhonglu/digital_cell_course), a genome-scale metabolic model of Saccharomyces cerevisiae S288C. It holds 10 reactions and 2 genes.

1. Methionine aminopeptidase 2 (MAP 2) (MetAP 2) (EC 3.4.11.18) (Peptidase M) (r_4156)
   H2O + Met-Ala ⇌ L-methionine + L-alanine  (vacuole)
   Genes: MAP2 [YBL091C] or MAP1 [YLR244C]
   Note: added after new annotation (PR #142)

2. dipeptidase (r_4362), EC 3.4.13.18
   H2O + Gly-Met → L-methionine + L-glycine  (vacuole)
   Note: added after the Biolog update (PR #149); rhea:37323;Gly-Met_N Source

3. dipeptidase (r_4386), EC 3.4.13.18
   H2O + Ala-Asp → L-aspartate + L-alanine  (vacuole)
   Note: added after the Biolog update (PR #149); rhea:37267;Ala-Asp_N Source

4. L-alanyl-gamma-L-glutamate peptidase (r_4409), EC 3.4.13.18
   H2O + Ala-Glu → L-glutamate + L-alanine  (vacuole)
   Note: added after the Biolog update (PR #149); rhea:29335;Ala-Glu_N Source

5. cytosol nonspecific dipeptidase (r_4414), EC 3.4.13.18
   H2O + Ala-Gln → L-glutamine + L-alanine  (vacuole)
   Note: added after the Biolog update (PR #149); rhea:37275;Ala-Gln_N Source

6. Cytosol non-specific dipeptidase (r_4415), EC 3.4.13.18
   H2O + Ala-His → L-histidine + L-alanine  (vacuole)
   Note: added after the Biolog update (PR #149); rhea:37283;Ala-His_N Source

7. Cytosol non-specific dipeptidase (r_4416), EC 3.4.13.18
   H2O + Ala-Thr → L-alanine + L-threonine  (vacuole)
   Note: added after the Biolog update (PR #149); rhea:37299;Ala-Thr_N Source

8. Cytosol non-specific dipeptidase (r_4417), EC 3.4.13.18
   H2O + Gly-Asn → L-asparagine + L-glycine  (vacuole)
   Note: added after the Biolog update (PR #149); rhea:37307;Gly-Asn_N Source

9. Cytosol non-specific dipeptidase (r_4418), EC 3.4.13.18
   H2O + Gly-Gln → L-glutamine + L-glycine  (vacuole)
   Note: added after the Biolog update (PR #149); rhea:37315;Gly-Gln_N Source

10. cytosol nonspecific dipeptidase (r_4439), EC 3.4.13.18
   H2O + Gly-Glu → L-glutamate + L-glycine  (vacuole)
   Note: added after the Biolog update (PR #149); rhea:36463;Gly-Glu_N Source